A KEGG organism pathway
Organism: Curtobacterium citreum (Prokaryotes > Bacteria > Actinomycetota > Curtobacterium) (part 1 of 3)
Genes are placed on KEGG's reference pathway by orthology. The organism may not use every step.

## Reaction sequence 1
(1) Pyruvate <=> (S)-2-Acetolactate. (S)-2-Acetolactate + CO2 <=> 2 Pyruvate (R00226, EC 2.2.1.6). Catalysed by acetolactate synthase I/II/III large subunit: QPK07_10450; acetolactate synthase I/III small subunit: ilvN (QPK07_10445).
(2) (S)-2-Acetolactate <=> 3-Hydroxy-3-methyl-2-oxobutanoic acid (R05071, EC 1.1.1.86). Catalysed by ketol-acid reductoisomerase: ilvC (QPK07_10440).
(3) 3-Hydroxy-3-methyl-2-oxobutanoic acid <=> (R)-2,3-Dihydroxy-3-methylbutanoate. (R)-2,3-Dihydroxy-3-methylbutanoate + NADP+ <=> 3-Hydroxy-3-methyl-2-oxobutanoic acid + NADPH + H+ (R04440, EC 1.1.1.86). Catalysed by ketol-acid reductoisomerase: ilvC.
Alternative to steps 2-3: (S)-2-Acetolactate => (R)-2,3-Dihydroxy-3-methylbutanoate. (R)-2,3-Dihydroxy-3-methylbutanoate + NADP+ <=> (S)-2-Acetolactate + NADPH + H+ (R04439, EC 1.1.1.86). Catalysed by ketol-acid reductoisomerase: ilvC.
(4) (R)-2,3-Dihydroxy-3-methylbutanoate <=> 3-Methyl-2-oxobutanoic acid. (R)-2,3-Dihydroxy-3-methylbutanoate <=> 3-Methyl-2-oxobutanoic acid + H2O (R04441, EC 4.2.1.9). Catalysed by dihydroxy-acid dehydratase: ilvD (QPK07_10455).
(5) 3-Methyl-2-oxobutanoic acid <=> L-Valine. L-Valine + 2-Oxoglutarate <=> 3-Methyl-2-oxobutanoic acid + L-Glutamate (R01214, EC 2.6.1.42). Catalysed by branched-chain amino acid aminotransferase: QPK07_10410.
(6) New starting compound: 2-Oxobutanoate <=> (S)-2-Aceto-2-hydroxybutanoate. Pyruvate + 2-Oxobutanoate <=> (S)-2-Aceto-2-hydroxybutanoate + CO2 (R08648, EC 2.2.1.6). Catalysed by acetolactate synthase I/II/III large subunit: QPK07_10450; acetolactate synthase I/III small subunit: ilvN.
(7) (S)-2-Aceto-2-hydroxybutanoate <=> (R)-3-Hydroxy-3-methyl-2-oxopentanoate (R05069, EC 1.1.1.86). Catalysed by ketol-acid reductoisomerase: ilvC.
(8) (R)-3-Hydroxy-3-methyl-2-oxopentanoate <=> (R)-2,3-Dihydroxy-3-methylpentanoate. (R)-2,3-Dihydroxy-3-methylpentanoate + NADP+ <=> (R)-3-Hydroxy-3-methyl-2-oxopentanoate + NADPH + H+ (R05068, EC 1.1.1.86). Catalysed by ketol-acid reductoisomerase: ilvC.
(9) (R)-2,3-Dihydroxy-3-methylpentanoate <=> (S)-3-Methyl-2-oxopentanoic acid. (R)-2,3-Dihydroxy-3-methylpentanoate <=> (S)-3-Methyl-2-oxopentanoic acid + H2O (R05070, EC 4.2.1.9). Catalysed by dihydroxy-acid dehydratase: ilvD.
(10) (S)-3-Methyl-2-oxopentanoic acid <=> L-Isoleucine. L-Isoleucine + 2-Oxoglutarate <=> (S)-3-Methyl-2-oxopentanoic acid + L-Glutamate (R02199, EC 2.6.1.42). Catalysed by branched-chain amino acid aminotransferase: QPK07_10410.

## Reaction sequence 2
(1) 5-Phospho-alpha-D-ribose 1-diphosphate <=> 1-(5-Phospho-D-ribosyl)-ATP. 1-(5-Phospho-D-ribosyl)-ATP + Diphosphate <=> ATP + 5-Phospho-alpha-D-ribose 1-diphosphate (R01071, EC 2.4.2.17). Catalysed by ATP phosphoribosyltransferase: hisG (QPK07_09145).
(2) 1-(5-Phospho-D-ribosyl)-ATP <=> Phosphoribosyl-AMP. 1-(5-Phospho-D-ribosyl)-ATP + H2O <=> Phosphoribosyl-AMP + Diphosphate (R04035, EC 3.6.1.31). Catalysed by phosphoribosyl-ATP pyrophosphohydrolase: QPK07_09150.
(3) Phosphoribosyl-AMP <=> 5-(5-Phospho-D-ribosylaminoformimino)-1-(5-phosphoribosyl)-imidazole-4-carboxamide. Phosphoribosyl-AMP + H2O <=> 5-(5-Phospho-D-ribosylaminoformimino)-1-(5-phosphoribosyl)-imidazole-4-carboxamide (R04037, EC 3.5.4.19). Catalysed by phosphoribosyl-AMP cyclohydrolase: hisI (QPK07_09135).
(4) 5-(5-Phospho-D-ribosylaminoformimino)-1-(5-phosphoribosyl)-imidazole-4-carboxamide <=> N-(5'-Phospho-D-1'-ribulosylformimino)-5-amino-1-(5''-phospho-D-ribosyl)-4-imidazolecarboxamide (R04640, EC 5.3.1.16). Catalysed by phosphoribosyl isomerase A: priA (QPK07_05715).
(5) N-(5'-Phospho-D-1'-ribulosylformimino)-5-amino-1-(5''-phospho-D-ribosyl)-4-imidazolecarboxamide <=> D-erythro-1-(Imidazol-4-yl)glycerol 3-phosphate. N-(5'-Phospho-D-1'-ribulosylformimino)-5-amino-1-(5''-phospho-D-ribosyl)-4-imidazolecarboxamide + L-Glutamine <=> D-erythro-1-(Imidazol-4-yl)glycerol 3-phosphate + 1-(5'-Phosphoribosyl)-5-amino-4-imidazolecarboxamide + L-Glutamate (R04558, EC 4.3.2.10). Catalysed by imidazole glycerol-phosphate synthase subunit HisF: hisF (QPK07_09140); imidazole glycerol-phosphate synthase subunit HisH: hisH (QPK07_05710).
(6) D-erythro-1-(Imidazol-4-yl)glycerol 3-phosphate <=> 3-(Imidazol-4-yl)-2-oxopropyl phosphate. D-erythro-1-(Imidazol-4-yl)glycerol 3-phosphate <=> 3-(Imidazol-4-yl)-2-oxopropyl phosphate + H2O (R03457, EC 4.2.1.19). Catalysed by imidazoleglycerol-phosphate dehydratase: hisB (QPK07_05705).
(7) 3-(Imidazol-4-yl)-2-oxopropyl phosphate <=> L-Histidinol phosphate. L-Histidinol phosphate + 2-Oxoglutarate <=> 3-(Imidazol-4-yl)-2-oxopropyl phosphate + L-Glutamate (R03243, EC 2.6.1.9). Catalysed by histidinol-phosphate aminotransferase: hisC (QPK07_01870), QPK07_05700.
(8) L-Histidinol phosphate <=> L-Histidinol. L-Histidinol phosphate + H2O <=> L-Histidinol + Orthophosphate (R03013, EC 3.1.3.15). Catalysed by histidinol-phosphatase: QPK07_09895.
(9) L-Histidinol <=> L-Histidinal. L-Histidinol + NAD+ <=> L-Histidinal + NADH + H+ (R03012, EC 1.1.1.23). Catalysed by histidinol dehydrogenase: hisD (QPK07_06710).
(10) L-Histidinal <=> L-Histidine. L-Histidinal + H2O + NAD+ <=> L-Histidine + NADH + H+ (R01163, EC 1.1.1.23). Catalysed by histidinol dehydrogenase: hisD.

## Reaction sequence 3
(1) D-Glyceraldehyde 3-phosphate + Pyruvate <=> 1-Deoxy-D-xylulose 5-phosphate. Pyruvate + D-Glyceraldehyde 3-phosphate <=> 1-Deoxy-D-xylulose 5-phosphate + CO2 (R05636, EC 2.2.1.7). Catalysed by 1-deoxy-D-xylulose-5-phosphate synthase: dxs (QPK07_07600).
(2) 1-Deoxy-D-xylulose 5-phosphate <=> 2-C-Methyl-D-erythritol 4-phosphate. 2-C-Methyl-D-erythritol 4-phosphate + NADP+ <=> 1-Deoxy-D-xylulose 5-phosphate + NADPH + H+ (R05688, EC 1.1.1.267). Catalysed by 1-deoxy-D-xylulose-5-phosphate reductoisomerase: QPK07_09395.
(3) 2-C-Methyl-D-erythritol 4-phosphate <=> 4-(Cytidine 5'-diphospho)-2-C-methyl-D-erythritol. 2-C-Methyl-D-erythritol 4-phosphate + CTP <=> 4-(Cytidine 5'-diphospho)-2-C-methyl-D-erythritol + Diphosphate (R05633, EC 2.7.7.60). Catalysed by 2-C-methyl-D-erythritol 4-phosphate cytidylyltransferase / 2-C-methyl-D-erythritol 2,4-cyclodiphosphate synthase: ispD (QPK07_14760).
(4) 4-(Cytidine 5'-diphospho)-2-C-methyl-D-erythritol <=> 2-Phospho-4-(cytidine 5'-diphospho)-2-C-methyl-D-erythritol. 4-(Cytidine 5'-diphospho)-2-C-methyl-D-erythritol + ATP <=> 2-Phospho-4-(cytidine 5'-diphospho)-2-C-methyl-D-erythritol + ADP (R05634, EC 2.7.1.148). Catalysed by 4-diphosphocytidyl-2-C-methyl-D-erythritol kinase: QPK07_13050.
(5) 2-Phospho-4-(cytidine 5'-diphospho)-2-C-methyl-D-erythritol <=> 2-C-Methyl-D-erythritol 2,4-cyclodiphosphate. 2-Phospho-4-(cytidine 5'-diphospho)-2-C-methyl-D-erythritol <=> 2-C-Methyl-D-erythritol 2,4-cyclodiphosphate + CMP (R05637, EC 4.6.1.12). Catalysed by 2-C-methyl-D-erythritol 4-phosphate cytidylyltransferase / 2-C-methyl-D-erythritol 2,4-cyclodiphosphate synthase: ispD.
(6) 2-C-Methyl-D-erythritol 2,4-cyclodiphosphate <=> 1-Hydroxy-2-methyl-2-butenyl 4-diphosphate. 2-C-Methyl-D-erythritol 2,4-cyclodiphosphate + 2 Reduced ferredoxin <=> 1-Hydroxy-2-methyl-2-butenyl 4-diphosphate + H2O + 2 Oxidized ferredoxin (R08689, EC 1.17.7.1). Catalysed by (E)-4-hydroxy-3-methylbut-2-enyl-diphosphate synthase: ispG (QPK07_09375). Alternatively: 1-Hydroxy-2-methyl-2-butenyl 4-diphosphate + H2O + Oxidized flavodoxin <=> 2-C-Methyl-D-erythritol 2,4-cyclodiphosphate + Reduced flavodoxin (R10859, EC 1.17.7.3). Catalysed by (E)-4-hydroxy-3-methylbut-2-enyl-diphosphate synthase: ispG.
(7) 1-Hydroxy-2-methyl-2-butenyl 4-diphosphate <=> Isopentenyl diphosphate. 1-Hydroxy-2-methyl-2-butenyl 4-diphosphate + 2 Reduced ferredoxin + 2 H+ <=> Isopentenyl diphosphate + 2 Oxidized ferredoxin + H2O (R05884, EC 1.17.7.4). Catalysed by 4-hydroxy-3-methylbut-2-en-1-yl diphosphate reductase: QPK07_04070.
(8) Isopentenyl diphosphate <=> Dimethylallyl diphosphate (R01123, EC 5.3.3.2). Catalysed by isopentenyl-diphosphate Delta-isomerase: idi (QPK07_02210).

## Reaction sequence 4
(1) Phosphoenolpyruvate + D-Erythrose 4-phosphate <=> 2-Dehydro-3-deoxy-D-arabino-heptonate 7-phosphate. Phosphoenolpyruvate + D-Erythrose 4-phosphate + H2O <=> 2-Dehydro-3-deoxy-D-arabino-heptonate 7-phosphate + Orthophosphate (R01826, EC 2.5.1.54). Catalysed by 3-deoxy-7-phosphoheptulonate synthase: QPK07_06575.
(2) 2-Dehydro-3-deoxy-D-arabino-heptonate 7-phosphate <=> 3-Dehydroquinate. 2-Dehydro-3-deoxy-D-arabino-heptonate 7-phosphate <=> 3-Dehydroquinate + Orthophosphate (R03083, EC 4.2.3.4). Catalysed by 3-dehydroquinate synthase: aroB (QPK07_09265).
(3) 3-Dehydroquinate <=> 3-Dehydroshikimate. 3-Dehydroquinate <=> 3-Dehydroshikimate + H2O (R03084, EC 4.2.1.10). Catalysed by 3-dehydroquinate dehydratase II: aroQ (QPK07_11800).
(4) 3-Dehydroshikimate <=> Shikimate. Shikimate + NADP+ <=> 3-Dehydroshikimate + NADPH + H+ (R02413, EC 1.1.1.25). Catalysed by shikimate dehydrogenase: QPK07_16205.
(5) Shikimate <=> Shikimate 3-phosphate. ATP + Shikimate <=> ADP + Shikimate 3-phosphate (R02412, EC 2.7.1.71). Catalysed by shikimate kinase: QPK07_09270.
(6) Shikimate 3-phosphate <=> 5-O-(1-Carboxyvinyl)-3-phosphoshikimate. Phosphoenolpyruvate + Shikimate 3-phosphate <=> Orthophosphate + 5-O-(1-Carboxyvinyl)-3-phosphoshikimate (R03460, EC 2.5.1.19). Catalysed by 3-phosphoshikimate 1-carboxyvinyltransferase: aroA (QPK07_09880).
(7) 5-O-(1-Carboxyvinyl)-3-phosphoshikimate <=> Chorismate. 5-O-(1-Carboxyvinyl)-3-phosphoshikimate <=> Chorismate + Orthophosphate (R01714, EC 4.2.3.5). Catalysed by chorismate synthase: aroC (QPK07_09275).

## Reaction sequence 5
(1) L-Aspartate <=> 4-Phospho-L-aspartate. ATP + L-Aspartate <=> ADP + 4-Phospho-L-aspartate (R00480, EC 2.7.2.4). Catalysed by aspartate kinase: QPK07_11210.
(2) 4-Phospho-L-aspartate <=> L-Aspartate 4-semialdehyde. L-Aspartate 4-semialdehyde + Orthophosphate + NADP+ <=> 4-Phospho-L-aspartate + NADPH + H+ (R02291, EC 1.2.1.11). Catalysed by aspartate-semialdehyde dehydrogenase: QPK07_11205.
(3) L-Aspartate 4-semialdehyde <=> L-Homoserine. L-Homoserine + NAD+ <=> L-Aspartate 4-semialdehyde + NADH + H+ (R01773, EC 1.1.1.3). Catalysed by homoserine dehydrogenase: QPK07_09555. Alternatively: L-Homoserine + NADP+ <=> L-Aspartate 4-semialdehyde + NADPH + H+ (R01775, EC 1.1.1.3). Catalysed by homoserine dehydrogenase: QPK07_09555.
(4) L-Homoserine <=> O-Phospho-L-homoserine. ATP + L-Homoserine <=> ADP + O-Phospho-L-homoserine (R01771, EC 2.7.1.39). Catalysed by homoserine kinase: thrB (QPK07_09545).
(5) O-Phospho-L-homoserine <=> L-Threonine. O-Phospho-L-homoserine + H2O <=> L-Threonine + Orthophosphate (R01466, EC 4.2.3.1). Catalysed by threonine synthase: thrC (QPK07_09550).

## Reaction sequence 6
(1) Ammonia <=> L-Glutamine. ATP + L-Glutamate + Ammonia <=> ADP + Orthophosphate + L-Glutamine (R00253, EC 6.3.1.2). Catalysed by glutamine synthetase: QPK07_07460, glnA (QPK07_07485).
(2) L-Glutamine <=> Carbamoyl phosphate. 2 ATP + L-Glutamine + HCO3- + H2O <=> 2 ADP + Orthophosphate + L-Glutamate + Carbamoyl phosphate (R00575, EC 6.3.5.5). Catalysed by carbamoyl-phosphate synthase large subunit: carB (QPK07_09210); carbamoyl-phosphate synthase small subunit: carA (QPK07_09215).
(3) Carbamoyl phosphate <=> L-Citrulline. Carbamoyl phosphate + L-Ornithine <=> Orthophosphate + L-Citrulline (R01398, EC 2.1.3.3). Catalysed by ornithine carbamoyltransferase: argF (QPK07_14290).
(4) L-Citrulline <=> N-(L-Arginino)succinate. ATP + L-Citrulline + L-Aspartate <=> AMP + Diphosphate + N-(L-Arginino)succinate (R01954, EC 6.3.4.5). Catalysed by argininosuccinate synthase: QPK07_14285, argG (QPK07_14590).
(5) N-(L-Arginino)succinate <=> L-Arginine. N-(L-Arginino)succinate <=> Fumarate + L-Arginine (R01086, EC 4.3.2.1). Catalysed by argininosuccinate lyase: argH (QPK07_14280).
(6) L-Arginine <=> CO2 + Ammonia. L-Arginine + 2 H2O <=> L-Ornithine + CO2 + 2 Ammonia (R13308, EC 3.5.3.27). Catalysed by arginine dihydrolase: QPK07_00570.

## Reaction sequence 7
(1) 3-Methyl-2-oxobutanoic acid + Acetyl-CoA <=> alpha-Isopropylmalate. alpha-Isopropylmalate + CoA <=> Acetyl-CoA + 3-Methyl-2-oxobutanoic acid + H2O (R01213, EC 2.3.3.13). Catalysed by 2-isopropylmalate synthase: leuA (QPK07_06930).
(2) alpha-Isopropylmalate <=> (2R,3S)-3-Isopropylmalate. alpha-Isopropylmalate <=> 2-Isopropylmaleate + H2O (R03968, EC 4.2.1.33). Catalysed by 3-isopropylmalate/(R)-2-methylmalate dehydratase large subunit: leuC (QPK07_10240); 3-isopropylmalate/(R)-2-methylmalate dehydratase small subunit: leuD (QPK07_10235). Then: (2R,3S)-3-Isopropylmalate <=> 2-Isopropylmaleate + H2O (R04001, EC 4.2.1.33). Catalysed by 3-isopropylmalate/(R)-2-methylmalate dehydratase large subunit: leuC; 3-isopropylmalate/(R)-2-methylmalate dehydratase small subunit: leuD.
(3) (2R,3S)-3-Isopropylmalate => 4-Methyl-2-oxopentanoate. (2R,3S)-3-Isopropylmalate + NAD+ <=> (2S)-2-Isopropyl-3-oxosuccinate + NADH + H+ (R04426, EC 1.1.1.85). Catalysed by 3-isopropylmalate dehydrogenase: QPK07_10415. Then: 4-Methyl-2-oxopentanoate + CO2 <=> (2S)-2-Isopropyl-3-oxosuccinate (R01652). Non-enzymatic.

## Reaction sequence 8
(1) D-Glucose 1-phosphate <=> dTDP-glucose. dTTP + D-Glucose 1-phosphate <=> Diphosphate + dTDP-glucose (R02328, EC 2.7.7.24). Catalysed by glucose-1-phosphate thymidylyltransferase: rfbA (QPK07_10740).
(2) dTDP-glucose <=> dTDP-4-oxo-6-deoxy-D-glucose. dTDP-glucose <=> dTDP-4-oxo-6-deoxy-D-glucose + H2O (R06513, EC 4.2.1.46). Catalysed by dTDP-glucose 4,6-dehydratase: rfbB (QPK07_10770).
(3) dTDP-4-oxo-6-deoxy-D-glucose <=> dTDP-4-dehydro-beta-L-rhamnose (R06514, EC 5.1.3.13). Catalysed by dTDP-4-dehydrorhamnose 3,5-epimerase: rfbC (QPK07_10745).
(4) dTDP-4-dehydro-beta-L-rhamnose <=> dTDP-L-rhamnose. dTDP-L-rhamnose + NADP+ <=> dTDP-4-dehydro-beta-L-rhamnose + NADPH + H+ (R02777, EC 1.1.1.133). Catalysed by dTDP-4-dehydrorhamnose reductase: rfbD (QPK07_10775).

## Reaction sequence 9
(1) Dimethylallyl diphosphate + Isopentenyl diphosphate <=> Geranyl diphosphate. Dimethylallyl diphosphate + Isopentenyl diphosphate <=> Diphosphate + Geranyl diphosphate (R01658, EC 2.5.1.1). Catalysed by geranylgeranyl diphosphate synthase, type I: QPK07_06595; geranylgeranyl diphosphate synthase, type II: QPK07_02215.
(2) Geranyl diphosphate + Isopentenyl diphosphate <=> trans,trans-Farnesyl diphosphate. Geranyl diphosphate + Isopentenyl diphosphate <=> Diphosphate + trans,trans-Farnesyl diphosphate (R02003, EC 2.5.1.10). Catalysed by geranylgeranyl diphosphate synthase, type I: QPK07_06595; geranylgeranyl diphosphate synthase, type II: QPK07_02215.
(3) trans,trans-Farnesyl diphosphate + Isopentenyl diphosphate <=> Geranylgeranyl diphosphate. trans,trans-Farnesyl diphosphate + Isopentenyl diphosphate <=> Diphosphate + Geranylgeranyl diphosphate (R02061, EC 2.5.1.29). Catalysed by geranylgeranyl diphosphate synthase, type I: QPK07_06595; geranylgeranyl diphosphate synthase, type II: QPK07_02215.

## Reaction sequence 10
(1) L-Serine <=> O-Acetyl-L-serine. L-Serine + Acetyl-CoA <=> O-Acetyl-L-serine + CoA (R00586, EC 2.3.1.30). Catalysed by serine O-acetyltransferase: QPK07_12025.
(2) O-Acetyl-L-serine + Hydrogen sulfide <=> L-Cysteine. O-Acetyl-L-serine + Hydrogen sulfide <=> L-Cysteine + Acetate (R00897, EC 2.5.1.47). Catalysed by cysteine synthase: cysK (QPK07_12030).

## Reaction sequence 11 (genes listed for only part of it)
(1) L-Glutamate <=> L-Glutamyl-tRNA(Glu). tRNA(Glu) + L-Glutamate + ATP <=> L-Glutamyl-tRNA(Glu) + Diphosphate + AMP (R05578, EC 6.1.1.17). Catalysed by glutamyl-tRNA synthetase: gltX (QPK07_10385).
(2) L-Glutamyl-tRNA(Glu) <=> (S)-4-Amino-5-oxopentanoate. L-Glutamyl-tRNA(Glu) + NADPH + H+ <=> (S)-4-Amino-5-oxopentanoate + tRNA(Glu) + NADP+ (R04109, EC 1.2.1.70). Catalysed by glutamyl-tRNA reductase: QPK07_00400.
(3) (S)-4-Amino-5-oxopentanoate <=> 5-Aminolevulinate. 5-Aminolevulinate <=> (S)-4-Amino-5-oxopentanoate (R02272, EC 5.4.3.8). Catalysed by glutamate-1-semialdehyde 2,1-aminomutase: hemL (QPK07_00455).
(4) 5-Aminolevulinate <=> Porphobilinogen. 2 5-Aminolevulinate <=> Porphobilinogen + 2 H2O (R00036, EC 4.2.1.24). Catalysed by porphobilinogen synthase: hemB (QPK07_00450).
(5) Porphobilinogen <=> Hydroxymethylbilane. 4 Porphobilinogen + H2O <=> Hydroxymethylbilane + 4 Ammonia (R00084, EC 2.5.1.61). Catalysed by hydroxymethylbilane synthase: hemC (QPK07_00440).
(6) Hydroxymethylbilane <=> Uroporphyrinogen III. Reaction R03165. No gene is listed for this step.
(7) Uroporphyrinogen III <=> Coproporphyrinogen III. Uroporphyrinogen III <=> Coproporphyrinogen III + 4 CO2 (R03197, EC 4.1.1.37). Catalysed by uroporphyrinogen decarboxylase: hemE (QPK07_00405).
(8) Coproporphyrinogen III <=> Protoporphyrinogen IX. Reaction R03220 or R06895. No gene is listed for this step.
(9) Protoporphyrinogen IX <=> Protoporphyrin. Protoporphyrinogen IX + 3 Oxygen <=> Protoporphyrin + 3 Hydrogen peroxide (R03222, EC 1.3.3.4). Catalysed by protoporphyrinogen/coproporphyrinogen III oxidase: QPK07_00410.
(10) Protoporphyrin <=> Heme. Protoporphyrin + Fe2+ <=> Heme + 2 H+ (R00310, EC 4.98.1.1). Catalysed by protoporphyrin/coproporphyrin ferrochelatase: QPK07_00435.

## Reaction sequence 12 (genes listed for only part of it)
(1) L-Aspartate <=> 4-Phospho-L-aspartate. Reaction R00480 (QPK07_11210), as in step 1 of reaction sequence 5.
(2) 4-Phospho-L-aspartate <=> L-Aspartate 4-semialdehyde. Reaction R02291 (QPK07_11205), as in step 2 of reaction sequence 5.
(3) L-Aspartate 4-semialdehyde <=> (2S,4S)-4-Hydroxy-2,3,4,5-tetrahydrodipicolinate. L-Aspartate 4-semialdehyde + Pyruvate <=> (2S,4S)-4-Hydroxy-2,3,4,5-tetrahydrodipicolinate + H2O (R10147, EC 4.3.3.7). Catalysed by 4-hydroxy-tetrahydrodipicolinate synthase: dapA (QPK07_05605).
(4) (2S,4S)-4-Hydroxy-2,3,4,5-tetrahydrodipicolinate <=> 2,3,4,5-Tetrahydrodipicolinate. 2,3,4,5-Tetrahydrodipicolinate + NAD+ + H2O <=> (2S,4S)-4-Hydroxy-2,3,4,5-tetrahydrodipicolinate + NADH + H+ (R04198, EC 1.17.1.8). Catalysed by 4-hydroxy-tetrahydrodipicolinate reductase: QPK07_05580. Alternatively: 2,3,4,5-Tetrahydrodipicolinate + NADP+ + H2O <=> (2S,4S)-4-Hydroxy-2,3,4,5-tetrahydrodipicolinate + NADPH + H+ (R04199, EC 1.17.1.8). Catalysed by 4-hydroxy-tetrahydrodipicolinate reductase: QPK07_05580.
(5) 2,3,4,5-Tetrahydrodipicolinate <=> LL-2,6-Diaminoheptanedioate. Reaction R07613. No gene is listed for this step.
(6) LL-2,6-Diaminoheptanedioate <=> meso-2,6-Diaminoheptanedioate (R02735, EC 5.1.1.7). Catalysed by diaminopimelate epimerase: dapF (QPK07_05675).
(7) meso-2,6-Diaminoheptanedioate <=> L-Lysine. meso-2,6-Diaminoheptanedioate <=> L-Lysine + CO2 (R00451, EC 4.1.1.20). Catalysed by diaminopimelate decarboxylase: lysA (QPK07_09560).

## Reaction sequence 13 (genes listed for only part of it)
(1) Chorismate <=> Isochorismate (R01717, EC 5.4.4.2). Catalysed by isochorismate synthase: QPK07_11475.
(2) Isochorismate <=> 2-Succinyl-5-enolpyruvyl-6-hydroxy-3-cyclohexene-1-carboxylate. Isochorismate + 2-Oxoglutarate <=> 2-Succinyl-5-enolpyruvyl-6-hydroxy-3-cyclohexene-1-carboxylate + CO2 (R08165, EC 2.2.1.9). Catalysed by 2-succinyl-5-enolpyruvyl-6-hydroxy-3-cyclohexene-1-carboxylate synthase: menD (QPK07_11480).
(3) 2-Succinyl-5-enolpyruvyl-6-hydroxy-3-cyclohexene-1-carboxylate <=> (1R,6R)-6-Hydroxy-2-succinylcyclohexa-2,4-diene-1-carboxylate. Reaction R08166. No gene is listed for this step.
(4) (1R,6R)-6-Hydroxy-2-succinylcyclohexa-2,4-diene-1-carboxylate <=> 2-Succinylbenzoate. 2-Succinylbenzoate + H2O <=> (1R,6R)-6-Hydroxy-2-succinylcyclohexa-2,4-diene-1-carboxylate (R04031, EC 4.2.1.113). Catalysed by o-succinylbenzoate synthase: QPK07_11515.
(5) 2-Succinylbenzoate <=> 2-Succinylbenzoyl-CoA. ATP + 2-Succinylbenzoate + CoA <=> AMP + Diphosphate + 2-Succinylbenzoyl-CoA (R04030, EC 6.2.1.26). Catalysed by o-succinylbenzoate---CoA ligase: QPK07_11500.
(6) 2-Succinylbenzoyl-CoA <=> 1,4-Dihydroxy-2-naphthoyl-CoA. 2-Succinylbenzoyl-CoA <=> 1,4-Dihydroxy-2-naphthoyl-CoA + H2O (R07263, EC 4.1.3.36). Catalysed by naphthoate synthase: QPK07_11505.
(7) 1,4-Dihydroxy-2-naphthoyl-CoA <=> 1,4-Dihydroxy-2-naphthoate. Reaction R07262. No gene is listed for this step.
(8) 1,4-Dihydroxy-2-naphthoate + all-trans-Polyprenyl diphosphate <=> Demethylmenaquinol. all-trans-Polyprenyl diphosphate + 1,4-Dihydroxy-2-naphthoate <=> Demethylmenaquinol + Diphosphate + CO2 (R10757, EC 2.5.1.74). Catalysed by 1,4-dihydroxy-2-naphthoate polyprenyltransferase: QPK07_11495.
(9) Demethylmenaquinol <=> Menaquinol. Demethylmenaquinol + S-Adenosyl-L-methionine <=> Menaquinol + S-Adenosyl-L-homocysteine (R09736, EC 2.1.1.163). Catalysed by demethylmenaquinone methyltransferase / 2-methoxy-6-polyprenyl-1,4-benzoquinol methylase: QPK07_11470.

## Reaction sequence 14
(1) Acetyl-CoA <=> Acetoacetyl-CoA. 2 Acetyl-CoA <=> CoA + Acetoacetyl-CoA (R00238, EC 2.3.1.16). Catalysed by acetyl-CoA acyltransferase: QPK07_07610.
(2) Acetoacetyl-CoA + Acetyl-CoA <=> (S)-3-Hydroxy-3-methylglutaryl-CoA. (S)-3-Hydroxy-3-methylglutaryl-CoA + CoA <=> Acetyl-CoA + H2O + Acetoacetyl-CoA (R01978, EC 2.3.3.10). Catalysed by hydroxymethylglutaryl-CoA synthase: QPK07_13375.
(3) (S)-3-Hydroxy-3-methylglutaryl-CoA <=> (R)-Mevalonate. (R)-Mevalonate + CoA + 2 NADP+ <=> (S)-3-Hydroxy-3-methylglutaryl-CoA + 2 NADPH + 2 H+ (R02082, EC 1.1.1.34). Catalysed by hydroxymethylglutaryl-CoA reductase (NADPH): QPK07_13380.
(4) (R)-Mevalonate <=> (R)-5-Phosphomevalonate. ATP + (R)-Mevalonate <=> ADP + (R)-5-Phosphomevalonate (R02245, EC 2.7.1.36). Catalysed by mevalonate kinase: mvk (QPK07_13395).
(5) (R)-5-Phosphomevalonate <=> (R)-5-Diphosphomevalonate. ATP + (R)-5-Phosphomevalonate <=> ADP + (R)-5-Diphosphomevalonate (R03245, EC 2.7.4.2). Catalysed by phosphomevalonate kinase: QPK07_13385.
(6) (R)-5-Diphosphomevalonate <=> Isopentenyl diphosphate. ATP + (R)-5-Diphosphomevalonate <=> ADP + Orthophosphate + Isopentenyl diphosphate + CO2 (R01121, EC 4.1.1.33). Catalysed by diphosphomevalonate decarboxylase: mvaD (QPK07_13390).
(7) Isopentenyl diphosphate <=> Dimethylallyl diphosphate. Reaction R01123 (idi), as in step 8 of reaction sequence 3.

## Reaction sequence 15
(1) Chorismate <=> Anthranilate. Chorismate + Ammonia <=> Anthranilate + Pyruvate + H2O (R00985, EC 4.1.3.27). Catalysed by anthranilate synthase component I: QPK07_09130. Alternatively: Chorismate + L-Glutamine <=> Anthranilate + Pyruvate + L-Glutamate (R00986, EC 4.1.3.27). Catalysed by anthranilate synthase component I: QPK07_09130.
(2) Anthranilate <=> N-(5-Phospho-D-ribosyl)anthranilate. N-(5-Phospho-D-ribosyl)anthranilate + Diphosphate <=> Anthranilate + 5-Phospho-alpha-D-ribose 1-diphosphate (R01073, EC 2.4.2.18). Catalysed by anthranilate phosphoribosyltransferase: trpD (QPK07_08460).
(3) N-(5-Phospho-D-ribosyl)anthranilate <=> 1-(2-Carboxyphenylamino)-1-deoxy-D-ribulose 5-phosphate (R03509, EC 5.3.1.24). Catalysed by phosphoribosylanthranilate isomerase: QPK07_02580; phosphoribosyl isomerase A: priA.
(4) 1-(2-Carboxyphenylamino)-1-deoxy-D-ribulose 5-phosphate <=> Indoleglycerol phosphate. 1-(2-Carboxyphenylamino)-1-deoxy-D-ribulose 5-phosphate <=> Indoleglycerol phosphate + CO2 + H2O (R03508, EC 4.1.1.48). Catalysed by indole-3-glycerol phosphate synthase: trpC (QPK07_09115).
(5) Indoleglycerol phosphate <=> L-Tryptophan. L-Serine + Indoleglycerol phosphate <=> L-Tryptophan + D-Glyceraldehyde 3-phosphate + H2O (R02722, EC 4.2.1.20). Catalysed by tryptophan synthase alpha chain: trpA (QPK07_09105); tryptophan synthase beta chain: trpB (QPK07_09110).

## Reaction sequence 16 (genes listed for only part of it)
(1) D-Glucose 1-phosphate <=> ADP-glucose. ATP + D-Glucose 1-phosphate <=> Diphosphate + ADP-glucose (R00948, EC 2.7.7.27). Catalysed by glucose-1-phosphate adenylyltransferase: QPK07_08770.
(2) ADP-glucose <=> Amylose. Reaction R02421. No gene is listed for this step.
(3) Amylose <=> Starch (R02110, EC 2.4.1.18). Catalysed by 1,4-alpha-glucan branching enzyme: glgB (QPK07_09980).

Name of this pathway: Biosynthesis of secondary metabolites - Curtobacterium citreum
KEGG pathway ccit01110
Class: Pathway map
